ubiquinol-10 biosynthesis (prokaryotic) in an organism or community that the file does not name
Subsystem of bin_013 (David-Lee86/min-com-choc), a genome-scale metabolic model of an organism or community that the file does not name. It holds 8 reactions and 6 genes.

- all-trans-decaprenyl diphosphate + 4-Hydroxybenzoate => 4-hydroxy-3-decaprenylbenzoate + diphosphate in the cytosol. 4-hydroxybenzoate decaprenyltransferase, encoded by bin_013_contig32_101436_102206_-.
- H+ + 4-hydroxy-3-decaprenylbenzoate => 2-decaprenylphenol + CO2 in the cytosol. RXN-9231, encoded by (bin_013_contig18_99634_101073_+) or (bin_013_contig19_4406_5890_-).
- 2-decaprenylphenol + dioxygen + NADPH + H+ => 3-(all-trans-decaprenyl)benzene-1,2-diol + H2O + NADP+ in the cytosol. RXN-9232, no gene assigned.
- S-adenosyl-L-methionine + 3-(all-trans-decaprenyl)benzene-1,2-diol => H+ + 6-(all-trans-decaprenyl)-2-methoxy-phenol + S-adenosyl-L-homocysteine in the cytosol. RXN-9233, encoded by bin_013_contig33_1463_2200_-.
- 6-(all-trans-decaprenyl)-2-methoxy-phenol + dioxygen + NADPH + H+ => all trans-decaprenyl-2-methoxy-6-1,4-benzoquinol + H2O + NADP+ in the cytosol. RXN-9234, no gene assigned.
- S-adenosyl-L-methionine + all trans-decaprenyl-2-methoxy-6-1,4-benzoquinol => H+ + 6-methoxy-3-methyl-2-all-trans-decaprenyl-1,4-benzoquinol + S-adenosyl-L-homocysteine in the cytosol. RXN-9235, encoded by bin_013_contig19_11404_12159_-.
- 6-methoxy-3-methyl-2-all-trans-decaprenyl-1,4-benzoquinol + dioxygen + a reduced two electron carrier => 3-demethylubiquinol-10 + H2O + an oxidized electron carrier in the cytosol. 3-demethoxyubiquinol 3-hydroxylase, encoded by bin_013_contig21_38842_40014_+.
- S-adenosyl-L-methionine + 3-demethylubiquinol-10 => H+ + ubiquinol-10 + S-adenosyl-L-homocysteine in the cytosol. 3-demethylubiquinone-10 3-O-methyltransferase, encoded by bin_013_contig33_1463_2200_-.

Genes: bin_013_contig21_38842_40014_+, bin_013_contig33_1463_2200_-, bin_013_contig32_101436_102206_-, bin_013_contig18_99634_101073_+, bin_013_contig19_4406_5890_-, bin_013_contig19_11404_12159_-